Terpenoid backbone biosynthesis in an organism or community that the file does not name
Subsystem of SRR9220187.asm1 (Gibbons-Lab/2021_microbiome_course_data), a genome-scale metabolic model of an organism or community that the file does not name. It holds 3 reactions and 2 genes.
The model file names no subsystems; reactions are grouped by the subsystem or pathway that their identifiers have in BiGG, VMH, KEGG or MetaCyc, so a group may be only a fragment of its pathway.

- Geranylgeranyl diphosphate + Isopentenyl diphosphate => All trans Pentaprenyl diphosphate + Diphosphate in the cytosol. Geranylgeranyltranstransferase (EC 2.5.1.81), encoded by k141_23_23 or k141_51_17. Rhea 25694, 25695; KEGG R07475; MetaNetX MNXR100137.
- Isopentenyl diphosphate + All trans Pentaprenyl diphosphate => All trans Hexaprenyl diphosphate + Diphosphate in the cytosol. Trans pentaprenyltranstransferase (EC 2.5.1.-), encoded by k141_51_17. Rhea 22632, 22633; KEGG R05613; MetaNetX MNXR103150.
- 2-C-methyl-D-erythritol 2,4-cyclodiphosphate + Reduced ferredoxin + H+ <=> Oxidized ferredoxin + 1-hydroxy-2-methyl-2-(E)-butenyl 4-diphosphate + H2O in the cytosol. MECDPDH4E, no gene assigned.

Genes: k141_23_23, k141_51_17